Reactions with no subsystem in Escherichia coli (genome 562.33282) (part 5 of 5)
Subsystem of BiGGr 562_33282, a genome-scale metabolic model of Escherichia coli (genome 562.33282). It holds 579 reactions and 253 genes.

475. Lysophospholipase L1 (2-acylglycerophosphotidate, n-C14:1) (periplasm) (__Ecoli_panGEMs__LPLIPAL1A141pp)
   1-tetradec-7-enoyl-sn-glycerol 3-phosphate + water -> sn-glycerol 3-phosphate(2-) + hydron + myristoleate  (periplasm)
   Genes: MJBJOAOO_03603

476. Phospholipase A1 (phosphatidate, n-C14:1) (periplasm) (__Ecoli_panGEMs__PLIPA1A141pp)
   water + 1,2-ditetradec-7-enoyl-sn-glycerol 3-phosphate -> 2-tetradec-7-enoyl-sn-glycerol 3-phosphate + myristoleate  (periplasm)
   Genes: MJBJOAOO_04729

477. Phospholipase A1 (phosphatidylglycerol, n-C14:1) (periplasm) (__Ecoli_panGEMs__PLIPA1G141pp)
   water + Phosphatidylglycerol (ditetradec-7-enoyl, n-C14:1) -> 2-Acyl-sn-glycero-3-phosphoglycerol (n-C14:1) + hydron + myristoleate  (periplasm)
   Genes: MJBJOAOO_04729

478. Phospholipase A2 (phosphatidylglycerol, n-C14:1) (periplasm) (__Ecoli_panGEMs__PLIPA2G141pp)
   water + Phosphatidylglycerol (ditetradec-7-enoyl, n-C14:1) -> 1-Acyl-sn-glycero-3-phosphoglycerol (n-C14:1) + hydron + myristoleate  (periplasm)
   Genes: MJBJOAOO_04729

479. Lysophospholipase L1 (2-acylglycerophosphoglycerol, n-C14:1) (periplasm) (__Ecoli_panGEMs__LPLIPAL1G141pp)
   1-Acyl-sn-glycero-3-phosphoglycerol (n-C14:1) + water -> sn-glycero-3-phosphoglycerol(1-) + hydron + myristoleate  (periplasm)
   Genes: MJBJOAOO_03603

480. Phosphatidylglycerol phosphate phosphatase (periplasm, n-C14:1) (__Ecoli_panGEMs__PGPP141pp)
   water + Phosphatidylglycerophosphate (ditetradec-7-enoyl, n-C14:1) -> Phosphatidylglycerol (ditetradec-7-enoyl, n-C14:1) + hydrogenphosphate  (periplasm)
   Genes: MJBJOAOO_03681 or MJBJOAOO_02356

481. Phosphatidylglycerol phosphate phosphatase (periplasm, n-C16:0) (__Ecoli_panGEMs__PGPP160pp)
   water + Phosphatidylglycerophosphate (dihexadecanoyl, n-C16:0) -> Phosphatidylglycerol (dihexadecanoyl, n-C16:0) + hydrogenphosphate  (periplasm)
   Genes: MJBJOAOO_03681 or MJBJOAOO_02356

482. Phosphatidylglycerol phosphate phosphatase (periplasm, n-C18:0) (__Ecoli_panGEMs__PGPP180pp)
   water + Phosphatidylglycerophosphate (dioctadecanoyl, n-C18:0) -> Phosphatidylglycerol (dioctadecanoyl, n-C18:0) + hydrogenphosphate  (periplasm)
   Genes: MJBJOAOO_03681 or MJBJOAOO_02356

483. Lysophospholipase L2 (2-acylglycerophosphotidate, n-C14:1) (__Ecoli_panGEMs__LPLIPAL2A141)
   2-tetradec-7-enoyl-sn-glycerol 3-phosphate + water -> sn-glycerol 3-phosphate(2-) + 2 hydron + myristoleate  (cytosol)
   Genes: MJBJOAOO_04725

484. Phosphatidylglycerol synthase (n-C16:0) (__Ecoli_panGEMs__PGSA160)
   CDP-dipalmitoyl-sn-glycerol(2-) + sn-glycerol 3-phosphate(2-) -> cytidine 5'-monophosphate(2-) + hydron + Phosphatidylglycerophosphate (dihexadecanoyl, n-C16:0)  (cytosol)
   Genes: MJBJOAOO_03012

485. Phosphatidylglycerol phosphate phosphatase (n-C16:0) (__Ecoli_panGEMs__PGPP160)
   water + Phosphatidylglycerophosphate (dihexadecanoyl, n-C16:0) -> Phosphatidylglycerol (dihexadecanoyl, n-C16:0) + hydrogenphosphate  (cytosol)
   Genes: MJBJOAOO_03681 or MJBJOAOO_02356

486. Murein crosslinking transpeptidase 1A:(A2pm->D-ala) (periplasm) (__Ecoli_panGEMs__MCTP1App)
   Two linked disacharide pentapeptide murein units (uncrosslinked, middle of chain) -> D-alanine + Two disacharide linked murein units, pentapeptide crosslinked tetrapeptide (A2pm->D-ala) (middle of chain)  (periplasm)
   Genes: (MJBJOAOO_03424 and MJBJOAOO_04000 and MJBJOAOO_00329) or (MJBJOAOO_03424 and MJBJOAOO_04000 and MJBJOAOO_03936)

487. Murein D,D-carboxypeptidase (murein5px4p) (periplasm) (__Ecoli_panGEMs__MDDCP1pp)
   water + Two disacharide linked murein units, pentapeptide crosslinked tetrapeptide (A2pm->D-ala) (middle of chain) -> D-alanine + Two disacharide linked murein units, tetrapeptide corsslinked tetrapeptide (A2pm->D-ala) (middle of chain)  (periplasm)
   Genes: MJBJOAOO_03427 or MJBJOAOO_00523 or MJBJOAOO_01819 or MJBJOAOO_03160 or MJBJOAOO_03722 or MJBJOAOO_01356

488. Murein D,D-endopeptidase (murein4px4p) (periplasm) (__Ecoli_panGEMs__MDDEP1pp)
   water + Two disacharide linked murein units, tetrapeptide corsslinked tetrapeptide (A2pm->D-ala) (middle of chain) -> Two linked disacharide tetrapeptide murein units (uncrosslinked, middle of chain)  (periplasm)
   Genes: MJBJOAOO_00523 or MJBJOAOO_01441 or MJBJOAOO_01621 or MJBJOAOO_02745 or MJBJOAOO_02958 or MJBJOAOO_01580 or MJBJOAOO_03722

489. Murein lytic transglycosylase (murein4p4p) (periplasm) (__Ecoli_panGEMs__MLTGY1pp)
   Two linked disacharide tetrapeptide murein units (uncrosslinked, middle of chain) -> 2 N-Acetyl-D-glucosamine(anhydrous)N-Acetylmuramyl-tetrapeptide  (periplasm)
   Genes: MJBJOAOO_00804 or MJBJOAOO_04092 or MJBJOAOO_00957 or MJBJOAOO_01070 or MJBJOAOO_02268 or MJBJOAOO_01181 or MJBJOAOO_03873 or MJBJOAOO_02121

490. N-Acetyl-D-glucosamine(anhydrous)N-Acetylmuramyl-tetrapeptide amidase (periplasm) (__Ecoli_panGEMs__AGM4PApp)
   N-Acetyl-D-glucosamine(anhydrous)N-Acetylmuramyl-tetrapeptide + water -> L-alanine-D-glutamate-meso-2,6-diaminoheptanedioate-D-alanine + N-Acetyl-D-glucosamine(anhydrous)N-Acetylmuramic acid  (periplasm)
   Genes: MJBJOAOO_00953 or MJBJOAOO_04356 or MJBJOAOO_01351 or MJBJOAOO_01895

491. Tetrapeptide L,D-carboxypeptidase (periplasm) (__Ecoli_panGEMs__4PCPpp)
   L-alanine-D-glutamate-meso-2,6-diaminoheptanedioate-D-alanine + water -> L-alanine-D-glutamate-meso-2,6-diaminoheptanedioate + D-alanine  (periplasm)
   Genes: MJBJOAOO_01580

492. N-Acetyl-D-glucosamine(anhydrous)N-Acetylmuramyl-tetrapeptide L,D-carboxypeptidase (periplasmic) (__Ecoli_panGEMs__AGM4PCPpp)
   N-Acetyl-D-glucosamine(anhydrous)N-Acetylmuramyl-tetrapeptide + water -> D-alanine + N-Acetyl-D-glucosamine(anhydrous)N-Acetylmuramyl-tripeptide  (periplasm)
   Genes: MJBJOAOO_01580

493. N-Acetyl-D-glucosamine(anhydrous)N-Acetylmuramyl-tripeptide amidase (periplasm) (__Ecoli_panGEMs__AGM3PApp)
   N-Acetyl-D-glucosamine(anhydrous)N-Acetylmuramyl-tripeptide + water -> L-alanine-D-glutamate-meso-2,6-diaminoheptanedioate + N-Acetyl-D-glucosamine(anhydrous)N-Acetylmuramic acid  (periplasm)
   Genes: MJBJOAOO_04356 or MJBJOAOO_01351 or MJBJOAOO_00953 or MJBJOAOO_01895

494. Murein L,D-carboxypeptidase (murein4p4p) (periplasm) (__Ecoli_panGEMs__MLDCP1Bpp)
   water + Two linked disacharide tetrapeptide murein units (uncrosslinked, middle of chain) -> D-alanine + Two linked disacharide tetrapeptide and tripeptide murein units (uncrosslinked, middle of chain)  (periplasm)
   Genes: MJBJOAOO_01953 or MJBJOAOO_03153 or MJBJOAOO_02137 or MJBJOAOO_02769 or MJBJOAOO_01798

495. Murein L,D-carboxypeptidase (murein4p3p) (periplasm) (__Ecoli_panGEMs__MLDCP2Bpp)
   water + Two linked disacharide tetrapeptide and tripeptide murein units (uncrosslinked, middle of chain) -> D-alanine + Two linked disacharide tripeptide murein units (uncrosslinked, middle of chain)  (periplasm)
   Genes: MJBJOAOO_02137 or MJBJOAOO_01798 or MJBJOAOO_03153 or MJBJOAOO_02769 or MJBJOAOO_01953

496. Murein lytic transglycosylase (murein3p3p) (periplasm) (__Ecoli_panGEMs__MLTGY3pp)
   Two linked disacharide tripeptide murein units (uncrosslinked, middle of chain) -> 2 N-Acetyl-D-glucosamine(anhydrous)N-Acetylmuramyl-tripeptide  (periplasm)
   Genes: MJBJOAOO_04092 or MJBJOAOO_00957 or MJBJOAOO_01070 or MJBJOAOO_02268 or MJBJOAOO_00804 or MJBJOAOO_01181 or MJBJOAOO_03873 or MJBJOAOO_02121

497. Murein lytic transglycosylase (murein4p3p) (periplasm) (__Ecoli_panGEMs__MLTGY2pp)
   Two linked disacharide tetrapeptide and tripeptide murein units (uncrosslinked, middle of chain) -> N-Acetyl-D-glucosamine(anhydrous)N-Acetylmuramyl-tripeptide + N-Acetyl-D-glucosamine(anhydrous)N-Acetylmuramyl-tetrapeptide  (periplasm)
   Genes: MJBJOAOO_00804 or MJBJOAOO_04092 or MJBJOAOO_00957 or MJBJOAOO_01070 or MJBJOAOO_02268 or MJBJOAOO_01181 or MJBJOAOO_03873 or MJBJOAOO_02121

498. Murein L,D-carboxypeptidase (murein5px4p) (periplasm) (__Ecoli_panGEMs__MLDCP1App)
   water + Two disacharide linked murein units, pentapeptide crosslinked tetrapeptide (A2pm->D-ala) (middle of chain) -> D-alanyl-D-alanine zwitterion + Two disacharide linked murein units, tripeptide crosslinked tetrapeptide (A2pm->D-ala) (middle of chain)  (periplasm)
   Genes: MJBJOAOO_01953 or MJBJOAOO_03153 or MJBJOAOO_02137 or MJBJOAOO_02769 or MJBJOAOO_01798

499. Murein D,D-endopeptidase (murein3px4p) (periplasm) (__Ecoli_panGEMs__MDDEP2pp)
   water + Two disacharide linked murein units, tripeptide crosslinked tetrapeptide (A2pm->D-ala) (middle of chain) -> Two linked disacharide tetrapeptide and tripeptide murein units (uncrosslinked, middle of chain)  (periplasm)
   Genes: MJBJOAOO_00523 or MJBJOAOO_01441 or MJBJOAOO_01621 or MJBJOAOO_02745 or MJBJOAOO_02958 or MJBJOAOO_01580 or MJBJOAOO_03722

500. Murein D,D-endopeptidase (murein5px4p) (periplasm) (__Ecoli_panGEMs__MDDEP3pp)
   water + Two disacharide linked murein units, pentapeptide crosslinked tetrapeptide (A2pm->D-ala) (middle of chain) -> Two linked disacharide pentapeptide and tetrapeptide murein units (uncrosslinked, middle of chain)  (periplasm)
   Genes: MJBJOAOO_00523 or MJBJOAOO_01441 or MJBJOAOO_01621 or MJBJOAOO_01580 or MJBJOAOO_03722 or MJBJOAOO_02745 or MJBJOAOO_02958

501. Murein D,D-carboxypeptidase (murein5p4p) (periplasm) (__Ecoli_panGEMs__MDDCP4pp)
   water + Two linked disacharide pentapeptide and tetrapeptide murein units (uncrosslinked, middle of chain) -> D-alanine + Two linked disacharide tetrapeptide murein units (uncrosslinked, middle of chain)  (periplasm)
   Genes: MJBJOAOO_03427 or MJBJOAOO_00523 or MJBJOAOO_01819 or MJBJOAOO_03160 or MJBJOAOO_01356 or MJBJOAOO_03722

502. Murein crosslinking transpeptidase 1A:(A2pm->D-ala) (periplasm) (__Ecoli_panGEMs__MCTP2App)
   Three linked disacharide pentapeptide murein units (uncrosslinked, middle of chain) -> 2 D-alanine + Three disacharide linked murein units (pentapeptide crosslinked tetrapeptide (A2pm->D-ala) tetrapeptide corsslinked tetrapeptide (A2pm->D-ala)) (middle of chain)  (periplasm)
   Genes: (MJBJOAOO_03424 and MJBJOAOO_04000 and MJBJOAOO_00329) or (MJBJOAOO_03424 and MJBJOAOO_04000 and MJBJOAOO_03936)

503. Murein D,D-carboxypeptidase (murein5px4px4p) (periplasm) (__Ecoli_panGEMs__MDDCP2pp)
   water + Three disacharide linked murein units (pentapeptide crosslinked tetrapeptide (A2pm->D-ala) tetrapeptide corsslinked tetrapeptide (A2pm->D-ala)) (middle of chain) -> D-alanine + Three disacharide linked murein units (tetrapeptide crosslinked tetrapeptide (A2pm->D-ala) & tetrapeptide corsslinked tetrapeptide (A2pm->D-ala)) (middle of chain)  (periplasm)
   Genes: MJBJOAOO_03427 or MJBJOAOO_00523 or MJBJOAOO_01819 or MJBJOAOO_03160 or MJBJOAOO_01356 or MJBJOAOO_03722

504. Murein D,D-endopeptidase (murein4px4px4p) (periplasm) (__Ecoli_panGEMs__MDDEP4pp)
   water + Three disacharide linked murein units (tetrapeptide crosslinked tetrapeptide (A2pm->D-ala) & tetrapeptide corsslinked tetrapeptide (A2pm->D-ala)) (middle of chain) -> Three disacharide linked murein units (tetrapeptide crosslinked tetrapeptide (A2pm->D-ala), one uncrosslinked tetrapaptide) (middle of chain)  (periplasm)
   Genes: MJBJOAOO_00523 or MJBJOAOO_01441 or MJBJOAOO_01621 or MJBJOAOO_03722 or MJBJOAOO_01580 or MJBJOAOO_02745 or MJBJOAOO_02958

505. Murein lytic transglycosylase (murein4px4p4p) (periplasm) (__Ecoli_panGEMs__MLTGY4pp)
   Three disacharide linked murein units (tetrapeptide crosslinked tetrapeptide (A2pm->D-ala), one uncrosslinked tetrapaptide) (middle of chain) -> N-Acetyl-D-glucosamine(anhydrous)N-Acetylmuramyl-tetrapeptide + Two disacharide linked murein units, tetrapeptide corsslinked tetrapeptide (A2pm->D-ala) (middle of chain)  (periplasm)
   Genes: MJBJOAOO_04092 or MJBJOAOO_00957 or MJBJOAOO_01070 or MJBJOAOO_02268 or MJBJOAOO_00804 or MJBJOAOO_01181 or MJBJOAOO_03873 or MJBJOAOO_02121

506. Murein crosslinking transpeptidase 1B:(A2pm->A2pm) (periplasm) (__Ecoli_panGEMs__MCTP1Bpp)
   Two linked disacharide pentapeptide murein units (uncrosslinked, middle of chain) -> D-alanyl-D-alanine zwitterion + Two disacharide linked murein units, pentapeptide corsslinked tripeptide (A2pm->A2pm) (middle of chain)  (periplasm)
   Genes: MJBJOAOO_02769 or MJBJOAOO_01953

507. Murein L,D-carboxypeptidase (murein5px3p) (periplasm) (__Ecoli_panGEMs__MLDCP3App)
   water + Two disacharide linked murein units, pentapeptide corsslinked tripeptide (A2pm->A2pm) (middle of chain) -> D-alanyl-D-alanine zwitterion + Two disacharide linked murein units, tripeptide crosslinked tripeptide (A2pm->A2pm) (middle of chain)  (periplasm)
   Genes: MJBJOAOO_01953 or MJBJOAOO_03153 or MJBJOAOO_02137 or MJBJOAOO_02769 or MJBJOAOO_01798

508. Murein L,D-endopeptidase (murein3px3p) (periplasm) (__Ecoli_panGEMs__MLDEP1pp)
   water + Two disacharide linked murein units, tripeptide crosslinked tripeptide (A2pm->A2pm) (middle of chain) -> Two linked disacharide tripeptide murein units (uncrosslinked, middle of chain)  (periplasm)
   Genes: MJBJOAOO_01441

509. Murein L,D-endopeptidase (murein5px3p) (periplasm) (__Ecoli_panGEMs__MLDEP2pp)
   water + Two disacharide linked murein units, pentapeptide corsslinked tripeptide (A2pm->A2pm) (middle of chain) -> Two linked disacharide pentapeptide and tripeptide murein units (uncrosslinked, middle of chain)  (periplasm)
   Genes: MJBJOAOO_01441

510. Murein D,D-carboxypeptidase (murein5p3p) (periplasm) (__Ecoli_panGEMs__MDDCP5pp)
   water + Two linked disacharide pentapeptide and tripeptide murein units (uncrosslinked, middle of chain) -> D-alanine + Two linked disacharide tetrapeptide and tripeptide murein units (uncrosslinked, middle of chain)  (periplasm)
   Genes: MJBJOAOO_03427 or MJBJOAOO_00523 or MJBJOAOO_01819 or MJBJOAOO_03160 or MJBJOAOO_01356 or MJBJOAOO_03722

511. DsbC:glutathione thiotransferase (__Ecoli_panGEMs__DSBCGT)
   Protein disulfide isomerase II (oxidized) + 2 glutathionate(1-) -> Protein disulfide isomerase II (reduced) + glutathione disulfide(2-)  (periplasm)
   Genes: MJBJOAOO_00880

512. DsbG:glutathione thiotransferase (__Ecoli_panGEMs__DSBGGT)
   Periplasmic disulfide isomerase/thiol-disulphide oxidase (oxidized) + 2 glutathionate(1-) -> Periplasmic disulfide isomerase/thiol-disulphide oxidase (reduced) + glutathione disulfide(2-)  (periplasm)
   Genes: MJBJOAOO_03454

513. Phospholipase A2 (phosphatidylethanolamine, n-C14:1) (periplasm) (__Ecoli_panGEMs__PLIPA2E141pp)
   water + Phosphatidylethanolamine (ditetradec-7-enoyl, n-C14:1) -> 1-Acyl-sn-glycero-3-phosphoethanolamine (n-C14:1) + hydron + myristoleate  (periplasm)
   Genes: MJBJOAOO_04729

514. Lysophospholipase L1 (2-acylglycerophosphoethanolamine, n-C14:1) (periplasm) (__Ecoli_panGEMs__LPLIPAL1E141pp)
   1-Acyl-sn-glycero-3-phosphoethanolamine (n-C14:1) + water -> glycerophosphatidylethanolamine + hydron + myristoleate  (periplasm)
   Genes: MJBJOAOO_03603

515. Phospholipase A2 (phosphatidylethanolamine, n-C18:1) (periplasm) (__Ecoli_panGEMs__PLIPA2E181pp)
   water + Phosphatidylethanolamine (dioctadec-11-enoyl, n-C18:1) -> 1-Acyl-sn-glycero-3-phosphoethanolamine (n-C18:1) + hydron + oleate  (periplasm)
   Genes: MJBJOAOO_04729

516. Lysophospholipase L1 (2-acylglycerophosphoethanolamine, n-C18:1) (periplasm) (__Ecoli_panGEMs__LPLIPAL1E181pp)
   1-Acyl-sn-glycero-3-phosphoethanolamine (n-C18:1) + water -> glycerophosphatidylethanolamine + hydron + oleate  (periplasm)
   Genes: MJBJOAOO_03603

517. Phospholipase A2 (phosphatidylethanolamine, n-C14:0) (periplasm) (__Ecoli_panGEMs__PLIPA2E140pp)
   water + Phosphatidylethanolamine (ditetradecanoyl, n-C14:0) -> 1-myristoyl-sn-glycero-3-phosphoethanolamine zwitterion + hydron + tetradecanoate  (periplasm)
   Genes: MJBJOAOO_04729

518. Murein D,D-carboxypeptidase (murein5p5p) (periplasm) (__Ecoli_panGEMs__MDDCP3pp)
   water + Two linked disacharide pentapeptide murein units (uncrosslinked, middle of chain) -> D-alanine + Two linked disacharide pentapeptide and tetrapeptide murein units (uncrosslinked, middle of chain)  (periplasm)
   Genes: MJBJOAOO_03427 or MJBJOAOO_00523 or MJBJOAOO_01819 or MJBJOAOO_03160 or MJBJOAOO_01356 or MJBJOAOO_03722

519. N-Acetyl-D-glucosamine(anhydrous)N-Acetylmuramyl-tetrapeptide beta -1,4-N-acetylglucosaminidase (__Ecoli_panGEMs__AGM4PH)
   N-Acetyl-D-glucosamine(anhydrous)N-Acetylmuramyl-tetrapeptide + water -> N-acetyl-D-glucosamine + 1,6-anhydrous-N-Acetylmuramyl-tetrapeptide  (cytosol)
   Genes: MJBJOAOO_02131

520. Anhydrous-N-Acetylmuramyl-tetrapeptide L,D-carboxypeptidase (__Ecoli_panGEMs__AM4PCP)
   1,6-anhydrous-N-Acetylmuramyl-tetrapeptide + water -> D-alanine + 1,6-anhydrous-N-Acetylmuramyl-tripeptide  (cytosol)
   Genes: MJBJOAOO_02267

521. Anhydrous-N-Acetylmuramyl-tetrapeptide amidase (__Ecoli_panGEMs__AM4PA)
   1,6-anhydrous-N-Acetylmuramyl-tetrapeptide + water -> L-alanine-D-glutamate-meso-2,6-diaminoheptanedioate-D-alanine + 1,6-anhydro-N-acetyl-beta-muramate  (cytosol)
   Genes: MJBJOAOO_03976

522. Murein L,D-carboxypeptidase (murein5p5p) (periplasm) (__Ecoli_panGEMs__MLDCP2App)
   water + Two linked disacharide pentapeptide murein units (uncrosslinked, middle of chain) -> D-alanyl-D-alanine zwitterion + Two linked disacharide pentapeptide and tripeptide murein units (uncrosslinked, middle of chain)  (periplasm)
   Genes: MJBJOAOO_02137 or MJBJOAOO_02769 or MJBJOAOO_01798 or MJBJOAOO_01953 or MJBJOAOO_03153

523. Phosphatidylglycerol phosphate phosphatase (periplasm, n-C14:0) (__Ecoli_panGEMs__PGPP120pp)
   water + Phosphatidylglycerophosphate (didodecanoyl, n-C12:0) -> Phosphatidylglycerol (didodecanoyl, n-C12:0) + hydrogenphosphate  (periplasm)
   Genes: MJBJOAOO_03681 or MJBJOAOO_02356

524. Phosphatidylglycerol phosphate phosphatase (periplasm, n-C18:1) (__Ecoli_panGEMs__PGPP181pp)
   water + Phosphatidylglycerophosphate (dioctadec-11-enoyl, n-C18:1) -> Phosphatidylglycerol (dioctadec-11-enoyl, n-C18:1) + hydrogenphosphate  (periplasm)
   Genes: MJBJOAOO_03681 or MJBJOAOO_02356

525. Lysophospholipase L2 (2-acylglycerophosphoglycerol, n-C14:0) (__Ecoli_panGEMs__LPLIPAL2G140)
   2-Acyl-sn-glycero-3-phosphoglycerol (n-C14:0) + water -> sn-glycero-3-phosphoglycerol(1-) + hydron + tetradecanoate  (cytosol)
   Genes: MJBJOAOO_04725

526. Lysophospholipase L2 (2-acylglycerophosphoglycerol, n-C16:0) (__Ecoli_panGEMs__LPLIPAL2G160)
   2-Acyl-sn-glycero-3-phosphoglycerol (n-C16:0) + water -> sn-glycero-3-phosphoglycerol(1-) + hydron + hexadecanoate  (cytosol)
   Genes: MJBJOAOO_04725

527. Lysophospholipase L2 (2-acylglycerophosphoglycerol, n-C12:0) (__Ecoli_panGEMs__LPLIPAL2G120)
   2-Acyl-sn-glycero-3-phosphoglycerol (n-C12:0) + water -> dodecanoate + sn-glycero-3-phosphoglycerol(1-) + hydron  (cytosol)
   Genes: MJBJOAOO_04725

528. Phosphoethanolamine transferase (c-C16:1) (__Ecoli_panGEMs__PETNT161pp)
   (Kdo)2-lipid A(6-) (E. coli) + Phosphatidylethanolamine (dihexadec-9enoyl, n-C16:1) -> 1,2-di-palmitoleoyl-2-sn-glycerol + Phosphoethanolamine KDO(2)-lipid (A)  (periplasm)
   Genes: MJBJOAOO_00164

529. Phosphatidylserine syntase (n-C16:0) (__Ecoli_panGEMs__PSSA160)
   CDP-dipalmitoyl-sn-glycerol(2-) + L-serine -> cytidine 5'-monophosphate(2-) + hydron + Phosphatidylserine (dihexadecanoyl, n-C16:0)  (cytosol)
   Genes: MJBJOAOO_01154

530. Phosphatidylglycerol phosphate phosphatase (periplasm, n-C16:1) (__Ecoli_panGEMs__PGPP161pp)
   water + Phosphatidylglycerophosphate (dihexadec-9-enoyl, n-C16:1) -> Phosphatidylglycerol (dihexadec-9-enoyl, n-C16:1) + hydrogenphosphate  (periplasm)
   Genes: MJBJOAOO_03681 or MJBJOAOO_02356

531. Phospholipase A1 (phosphatidylethanolamine, n-C14:1) (periplasm) (__Ecoli_panGEMs__PLIPA1E141pp)
   water + Phosphatidylethanolamine (ditetradec-7-enoyl, n-C14:1) -> 2-Acyl-sn-glycero-3-phosphoethanolamine (n-C14:1) + hydron + myristoleate  (periplasm)
   Genes: MJBJOAOO_04729

532. Lysophospholipase L2 (2-acylglycerophosphoethanolamine, n-C12:0) (__Ecoli_panGEMs__LPLIPAL2E120)
   2-Acyl-sn-glycero-3-phosphoethanolamine (n-C12:0) + water -> dodecanoate + glycerophosphatidylethanolamine + hydron  (cytosol)
   Genes: MJBJOAOO_04725

533. Phospholipase A2 (phosphatidylethanolamine, n-C12:0) (periplasm) (__Ecoli_panGEMs__PLIPA2E120pp)
   water + Phosphatidylethanolamine (didodecanoyl, n-C12:0) -> PE(12:0/0:0) + dodecanoate + hydron  (periplasm)
   Genes: MJBJOAOO_04729

534. Lysophospholipase L2 (2-acylglycerophosphotidate, n-C12:0) (__Ecoli_panGEMs__LPLIPAL2A120)
   2-dodecanoyl-sn-glycerol 3-phosphate + water -> dodecanoate + sn-glycerol 3-phosphate(2-) + 2 hydron  (cytosol)
   Genes: MJBJOAOO_04725

535. Phospholipase A2 (phosphatidylethanolamine, n-C16:1) (periplasm) (__Ecoli_panGEMs__PLIPA2E161pp)
   water + Phosphatidylethanolamine (dihexadec-9enoyl, n-C16:1) -> 1-Acyl-sn-glycero-3-phosphoethanolamine (n-C16:1) + hydron + palmitoleate  (periplasm)
   Genes: MJBJOAOO_04729

536. Lysophospholipase L1 (2-acylglycerophosphoethanolamine, n-C16:1) (periplasm) (__Ecoli_panGEMs__LPLIPAL1E161pp)
   1-Acyl-sn-glycero-3-phosphoethanolamine (n-C16:1) + water -> glycerophosphatidylethanolamine + hydron + palmitoleate  (periplasm)
   Genes: MJBJOAOO_03603

537. Lysophospholipase L2 (2-acylglycerophosphotidate, n-C14:0) (__Ecoli_panGEMs__LPLIPAL2A140)
   2-tetradecanoyl-sn-glycerol 3-phosphate + water -> sn-glycerol 3-phosphate(2-) + 2 hydron + tetradecanoate  (cytosol)
   Genes: MJBJOAOO_04725

538. Lysophospholipase L2 (2-acylglycerophosphotidate, n-C16:0) (__Ecoli_panGEMs__LPLIPAL2A160)
   2-hexadecanoyl-sn-glycerol 3-phosphate + water -> sn-glycerol 3-phosphate(2-) + 2 hydron + hexadecanoate  (cytosol)
   Genes: MJBJOAOO_04725

539. Lysophospholipase L2 (2-acylglycerophosphotidate, n-C16:1) (__Ecoli_panGEMs__LPLIPAL2A161)
   2-hexadec-9-enoyl-sn-glycerol 3-phosphate + water -> sn-glycerol 3-phosphate(2-) + 2 hydron + palmitoleate  (cytosol)
   Genes: MJBJOAOO_04725

540. Lysophospholipase L2 (2-acylglycerophosphotidate, n-C18:0) (__Ecoli_panGEMs__LPLIPAL2A180)
   2-octadecanoyl-sn-glycerol 3-phosphate + water -> sn-glycerol 3-phosphate(2-) + 2 hydron + octadecanoate  (cytosol)
   Genes: MJBJOAOO_04725

541. Lysophospholipase L2 (2-acylglycerophosphotidate, n-C18:1) (__Ecoli_panGEMs__LPLIPAL2A181)
   2-octadec-11-enoyl-sn-glycerol 3-phosphate + water -> sn-glycerol 3-phosphate(2-) + 2 hydron + oleate  (cytosol)
   Genes: MJBJOAOO_04725

542. Cyclic pyranopterin monophosphate synthase (__Ecoli_panGEMs__CPMPS)
   GTP(4-) + water -> Cyclic pyranopterin monophosphate + diphosphate(3-)  (cytosol)
   Genes: MJBJOAOO_01760 and MJBJOAOO_01758

543. Lipoate-ATP adenylate transferase (__Ecoli_panGEMs__LIPATPT)
   ATP(4-) + (R)-lipoic acid -> Lipoyl-AMP + diphosphate(3-)  (cytosol)
   Genes: MJBJOAOO_04098

544. Lipoyl-adenylate protein ligase (__Ecoli_panGEMs__LIPAMPL)
   Lipoyl-AMP -> adenosine 5'-monophosphate(2-) + Lipoate (protein bound)  (cytosol)
   Genes: MJBJOAOO_04098

545. 1-O-Methyl-Beta-D-glucuronidase (__Ecoli_panGEMs__METGLCUR)
   water + 1-O-methyl-Beta-D-glucuronate -> D-glucopyranuronate + methanol  (cytosol)
   Genes: MJBJOAOO_02706

546. Enterochelin Esterase (Fe containing) (__Ecoli_panGEMs__FEENTERES)
   Fe-enterobactin + water -> 2-3-dihydroxybenzoylserine trimer-Fe-III  (cytosol)
   Genes: MJBJOAOO_03475

547. Fe(III)-(2,3-dihydroxybenzoylserine)3 reductase via NADPH (__Ecoli_panGEMs__FE3DHBZS3R)
   2 2-3-dihydroxybenzoylserine trimer-Fe-III + NADPH(4-) -> 2 2-3-dihydroxybenzoylserine trimer + 2 iron(2+) + 3 hydron + NADP(3-)  (cytosol)
   Genes: MJBJOAOO_00636

548. tellurite methyltransferase (TEO2M)
   (S)-S-adenosyl-L-methionine + tellurite -> S-adenosyl-L-homocysteine zwitterion + methanetelluronate(1-)  (cytosol)
   Genes: MJBJOAOO_02475

549. Phospho-AI-2 isomerase (__Ecoli_panGEMs__PAI2I)
   (2S)-2-hydroxy-3,4-diketopentyl phosphate(2-) -> 3-hydroxy-5-phosphonooxypentane-2,4-dione  (cytosol)
   Genes: MJBJOAOO_02570

550. ?-D-xyloside xylohydrolase (__Ecoli_panGEMs__XYHDL)
   water + Isoprimeverose -> D-glucopyranose + D-xylopyranose  (cytosol)
   Genes: MJBJOAOO_00049

551. Phosphoethanolamine transferase (c-C16:1) (__Ecoli_panGEMs__PETNT181pp)
   (Kdo)2-lipid A(6-) (E. coli) + Phosphatidylethanolamine (dioctadec-11-enoyl, n-C18:1) -> 1,2-di-[(11Z)-octadecenoyl]glycerol + Phosphoethanolamine KDO(2)-lipid (A)  (periplasm)
   Genes: MJBJOAOO_00164

552. Acid phosphatase (FMN) (__Ecoli_panGEMs__ACP1p)
   FMN + water -> hydrogenphosphate + riboflavin  (periplasm)
   Genes: MJBJOAOO_03714

553. 2-hydroxycyclohepta-1,4,6-triene-1-carboxyl-CoA thioesterase (__Ecoli_panGEMs__2HPTCOAT)
   2-hydroxycyclohepta-1,4,6-triene-1-carboxyl-CoA + water -> 2-hydroxycyclohepta-1,4,6-triene-1-carboxylate + coenzyme A(4-)  (cytosol)
   Genes: MJBJOAOO_02452

554. cyclic bis(3'->5')diguanylate 3'-guanylylhydrolase (__Ecoli_panGEMs__R08991)
   Ecoli_panGEMs__C16463 + water -> pGpG(3-)  (cytosol)
   Genes: MJBJOAOO_02899 and MJBJOAOO_01813 and MJBJOAOO_01579 and MJBJOAOO_01388 and MJBJOAOO_00185 and MJBJOAOO_04461 and MJBJOAOO_03640 and MJBJOAOO_02239

555. S-adenosyl-L-methionine:tRNA 5-(aminomethyl)-2-thiouridylate N-methyltransferase (__Ecoli_panGEMs__R00601)
   Ecoli_panGEMs__C11478 + (S)-S-adenosyl-L-methionine -> Ecoli_panGEMs__C04728 + S-adenosyl-L-homocysteine zwitterion  (cytosol)
   Genes: MJBJOAOO_01445

556. 6-carboxy-5,6,7,8-tetrahydropterin ammonia-lyase (__Ecoli_panGEMs__R10002)
   Ecoli_panGEMs__cph4 -> 7-carboxylato-7-deazaguanine + Ecoli_panGEMs__nh4  (cytosol)
   Genes: MJBJOAOO_00995

557. acyl-CoA:L-glutamine N-acyltransferase (__Ecoli_panGEMs__R00577)
   Ecoli_panGEMs__acoa + L-glutamine -> Ecoli_panGEMs__C02716 + coenzyme A(4-)  (cytosol)
   Genes: MJBJOAOO_00925

558. N4-acetylcytidine amidohydrolase (__Ecoli_panGEMs__R12635)
   Ecoli_panGEMs__C22293 + water -> acetate + cytidine  (cytosol)
   Genes: MJBJOAOO_00873

559. peptidylproline cis-trans-isomerase (__Ecoli_panGEMs__R04273)
   Ecoli_panGEMs__C03798 -> Ecoli_panGEMs__C03633  (cytosol)
   Genes: MJBJOAOO_00378 and MJBJOAOO_00361 and MJBJOAOO_04774 and MJBJOAOO_04311 and MJBJOAOO_04056 and MJBJOAOO_03574

560. ferrocytochrome-c:hydrogen-peroxide oxidoreductase (__Ecoli_panGEMs__CCP)
   2 Ecoli_panGEMs__focytcc553 + Ecoli_panGEMs__h2o2 -> 2 Ecoli_panGEMs__ficytc + 2 water  (cytosol)
   Genes: MJBJOAOO_00196

561. [Wnt]-O-(9Z)-hexadec-9-enoyl-L-serine acylhydrolase (__Ecoli_panGEMs__R11202)
   Ecoli_panGEMs__C21171 + water -> Ecoli_panGEMs__C08362 + Ecoli_panGEMs__C21172  (cytosol)
   Genes: MJBJOAOO_04335 and MJBJOAOO_03376

562. dolichyl beta-D-glucosyl-phosphate:alpha-D-Glc-(1->3)-alpha-D-Glc-(1->3)-alpha-D-Man-(1->2)-alpha-D-Man-(1->2)-alpha-D-Man-(1->3)-[alpha-D-Man-(1->2)-alpha-D-Man-(1->3)-[alpha-D-Man-(1->2)-alpha-D-Man-(1->6)]-alpha-D-Man-(1->6)]-beta-D-Man-(1->4)-beta-D-GlcNAc-(1->4)-alpha-D-GlcNAc-diphosphodolichol alpha-1,2-glucosyltransferase (configuration-retaining) (__Ecoli_panGEMs__R06264)
   Ecoli_panGEMs__G10599 + Ecoli_panGEMs__G10618 -> Ecoli_panGEMs__G00008 + Ecoli_panGEMs__G10622  (cytosol)
   Genes: MJBJOAOO_03731

563. CDP-diacylglycerol:phosphatidylglycerol diacylglycerolphosphotransferase (CMP-forming) (__Ecoli_panGEMs__R02030)
   Ecoli_panGEMs__cdpdag_cho + Ecoli_panGEMs__pglyc_cho -> Ecoli_panGEMs__clpn_cho + cytidine 5'-monophosphate(2-)  (cytosol)
   Genes: MJBJOAOO_02072

564. glutathione gamma-glutamyl cyclotransferase (5-oxo-L-proline producing) (__Ecoli_panGEMs__GGCLUT2)
   glutathionate(1-) -> Ecoli_panGEMs__5oxpro + L-cysteinylglycine zwitterion  (cytosol)
   Genes: MJBJOAOO_02296

565. 2-O-(alpha-D-mannosyl)-3-phosphoglycerate phosphohydrolase (__Ecoli_panGEMs__R05790)
   Ecoli_panGEMs__C11516 + water -> Ecoli_panGEMs__manglyc + hydrogenphosphate  (cytosol)
   Genes: MJBJOAOO_03049

566. Ferrichrome Fe(III)-loading reaction (spontaneous) (__Ecoli_panGEMs__FECRMexs)
   iron(3+) + Ferrichrome minus Fe(III) -> Ferrichrome  (extracellular space)
   Genes: none (spontaneous)

567. Aerobactin Fe-loading reaction (spontaneous) (__Ecoli_panGEMs__ARBTNexs)
   aerobactinate(3-) + iron(3+) -> Aerobactin  (extracellular space)
   Genes: none (spontaneous)

568. Ferroxamine Fe3-loading reaction (spontaneous) (__Ecoli_panGEMs__FEOXAMexs)
   iron(3+) + Ferroxamine minus Fe(3) -> Generic ferrioxamine-Fe-III  (extracellular space)
   Genes: none (spontaneous)

569. Enterobactin Fe(III) binding (spontaneous) (__Ecoli_panGEMs__FEENTERexs)
   enterobactin + iron(3+) -> Fe-enterobactin  (extracellular space)
   Genes: none (spontaneous)

570. Fe(III) hydroxamate Fe-loading reaction (spontaneaous) (__Ecoli_panGEMs__FE3HOXexs)
   iron(3+) + Fe(III)hydoxamate, unloaded -> Fe(III)hydroxamate  (extracellular space)
   Genes: none (spontaneous)

571. Coprogen Fe-loading reaction (spontaneaous) (__Ecoli_panGEMs__CPGNexs)
   Coprogen unloaded (no Fe(III)) + iron(3+) -> Coprogen  (extracellular space)
   Genes: none (spontaneous)

572. Dicitrate Fe(III) binding (spontaneous) (__Ecoli_panGEMs__FE3DCITexs)
   2 citrate(3-) + iron(3+) -> Fe(III)dicitrate  (extracellular space)
   Genes: none (spontaneous)

573. O16 antigen polymerase (periplasm) (__Ecoli_panGEMs__O16AP1pp)
   2 O16 antigen undecaprenyl diphosphate -> hydron + (O16 antigen)x2 undecaprenyl diphosphate + ditrans,polycis-undecaprenyl diphosphate(3-)  (periplasm)
   Genes: GAP

574. O16 antigen polymerase (periplasm) (__Ecoli_panGEMs__O16AP2pp)
   (O16 antigen)x2 undecaprenyl diphosphate + O16 antigen undecaprenyl diphosphate -> hydron + (O16 antigen)x3 undecaprenyl diphosphate + ditrans,polycis-undecaprenyl diphosphate(3-)  (periplasm)
   Genes: GAP

575. O16 antigen polymerase (periplasm) (__Ecoli_panGEMs__O16AP3pp)
   (O16 antigen)x3 undecaprenyl diphosphate + O16 antigen undecaprenyl diphosphate -> hydron + (O16 antigen)x4 undecaprenyl diphosphate + ditrans,polycis-undecaprenyl diphosphate(3-)  (periplasm)
   Genes: GAP

576. O16 anitgen (x4) ligase (periplasm) (__Ecoli_panGEMs__O16A4Lpp)
   Core oligosaccharide lipid A + (O16 antigen)x4 undecaprenyl diphosphate -> hydron + (O16 antigen)x4 core oligosaccharide lipid A + ditrans,polycis-undecaprenyl diphosphate(3-)  (periplasm)
   Genes: GAP

577. aconitase (half-reaction A, Citrate hydro-lyase) (ACONTa_1)
   citrate(3-) <-> cis-aconitate(3-) + water  (cytosol)
   Genes: MJBJOAOO_03968 or MJBJOAOO_02354

578. Fe-enterobactin reduction via nadph (__Ecoli_panGEMs__FEENTERR4)
   2 Fe-enterobactin + NADPH(4-) -> 2 enterobactin + 2 iron(2+) + hydron + NADP(3-)  (cytosol)
   Genes: MJBJOAOO_00636

579. Ferric-dicitrate reductase via nadph (__Ecoli_panGEMs__FE3DCITR5)
   2 Fe(III)dicitrate + NADPH(4-) -> 4 citrate(3-) + 2 iron(2+) + hydron + NADP(3-)  (cytosol)
   Genes: MJBJOAOO_00636